Pathway: Terpenoid backbone biosynthesis - Escherichia coli UMNK88 (ETEC, porcine)
KEGG pathway eun00900
Organism: Escherichia coli UMNK88 (ETEC, porcine) (Prokaryotes > Bacteria > Enterobacteria > Escherichia)
Projected from a reference pathway through KEGG orthologs, so not all of it need apply to this organism.
Class: Metabolism > Metabolism of terpenoids and polyketides

Terpenoids, also known as isoprenoids, are a large class of natural products consisting of isoprene (C5) units. There are two biosynthetic pathways, the mevalonate pathway and the non-mevalonate pathway or the MEP/DOXP pathway, for the terpenoid building blocks: isopentenyl diphosphate (IPP) and dimethylallyl diphosphate (DMAPP). The action of prenyltransferases then generates higher-order building blocks: geranyl diphosphate (GPP), farsenyl diphosphate (FPP), and geranylgeranyl diphosphate (GGPP), which are the precursors of monoterpenoids (C10), sesquiterpenoids (C15), and diterpenoids (C20), respectively. Condensation of these building blocks gives rise to the precursors of sterols (C30) and carotenoids (C40). The MEP/DOXP pathway is absent in higher animals and fungi, but in green plants the MEP/DOXP and mevalonate pathways co-exist in separate cellular compartments. The MEP/DOXP pathway, operating in the plastids, is responsible for the formation of essential oil monoterpenes and linalyl acetate, some sesquiterpenes, diterpenes, and carotenoids and phytol. The mevalonate pathway, operating in the cytosol, gives rise to triterpenes, sterols, and most sesquiterpenes.

## C5 isoprenoid biosynthesis, non-mevalonate pathway (module M00096, complete in this genome)
Step 1: D-Glyceraldehyde 3-phosphate + Pyruvate <=> 1-Deoxy-D-xylulose 5-phosphate. Pyruvate + D-Glyceraldehyde 3-phosphate <=> 1-Deoxy-D-xylulose 5-phosphate + CO2 (R05636, EC 2.2.1.7). Catalysed by 1-deoxy-D-xylulose-5-phosphate synthase: dxs (UMNK88_470).
Step 2: 1-Deoxy-D-xylulose 5-phosphate => 2-C-Methyl-D-erythritol 4-phosphate. 2-C-Methyl-D-erythritol 4-phosphate + NADP+ <=> 1-Deoxy-D-xylulose 5-phosphate + NADPH + H+ (R05688, EC 1.1.1.267). Catalysed by 1-deoxy-D-xylulose-5-phosphate reductoisomerase: dxr (UMNK88_177).
Step 3: 2-C-Methyl-D-erythritol 4-phosphate => 4-(Cytidine 5'-diphospho)-2-C-methyl-D-erythritol. 2-C-Methyl-D-erythritol 4-phosphate + CTP <=> 4-(Cytidine 5'-diphospho)-2-C-methyl-D-erythritol + Diphosphate (R05633, EC 2.7.7.60). Catalysed by 2-C-methyl-D-erythritol 4-phosphate cytidylyltransferase: ispD (UMNK88_3422).
Step 4: 4-(Cytidine 5'-diphospho)-2-C-methyl-D-erythritol => 2-Phospho-4-(cytidine 5'-diphospho)-2-C-methyl-D-erythritol. 4-(Cytidine 5'-diphospho)-2-C-methyl-D-erythritol + ATP <=> 2-Phospho-4-(cytidine 5'-diphospho)-2-C-methyl-D-erythritol + ADP (R05634, EC 2.7.1.148). Catalysed by 4-diphosphocytidyl-2-C-methyl-D-erythritol kinase: ispE (UMNK88_1524).
Step 5: 2-Phospho-4-(cytidine 5'-diphospho)-2-C-methyl-D-erythritol => 2-C-Methyl-D-erythritol 2,4-cyclodiphosphate. 2-Phospho-4-(cytidine 5'-diphospho)-2-C-methyl-D-erythritol <=> 2-C-Methyl-D-erythritol 2,4-cyclodiphosphate + CMP (R05637, EC 4.6.1.12). Catalysed by 2-C-methyl-D-erythritol 2,4-cyclodiphosphate synthase: ispF (UMNK88_3421).
Step 6: 2-C-Methyl-D-erythritol 2,4-cyclodiphosphate => 1-Hydroxy-2-methyl-2-butenyl 4-diphosphate. 2-C-Methyl-D-erythritol 2,4-cyclodiphosphate + 2 Reduced ferredoxin <=> 1-Hydroxy-2-methyl-2-butenyl 4-diphosphate + H2O + 2 Oxidized ferredoxin (R08689, EC 1.17.7.1). Catalysed by (E)-4-hydroxy-3-methylbut-2-enyl-diphosphate synthase: ispG (UMNK88_3165). Alternatively: 1-Hydroxy-2-methyl-2-butenyl 4-diphosphate + H2O + Oxidized flavodoxin <=> 2-C-Methyl-D-erythritol 2,4-cyclodiphosphate + Reduced flavodoxin (R10859, EC 1.17.7.3). Catalysed by (E)-4-hydroxy-3-methylbut-2-enyl-diphosphate synthase: ispG.
Step 7: 1-Hydroxy-2-methyl-2-butenyl 4-diphosphate => Isopentenyl diphosphate. 1-Hydroxy-2-methyl-2-butenyl 4-diphosphate + 2 Reduced ferredoxin + 2 H+ <=> Isopentenyl diphosphate + 2 Oxidized ferredoxin + H2O (R05884, EC 1.17.7.4). Catalysed by 4-hydroxy-3-methylbut-2-en-1-yl diphosphate reductase: ispH (UMNK88_27).
Step 8: Isopentenyl diphosphate <=> Dimethylallyl diphosphate (R01123, EC 5.3.3.2). Catalysed by isopentenyl-diphosphate Delta-isomerase: idi (UMNK88_3581).

## C10-C20 isoprenoid biosynthesis, bacteria (module M00364, complete in this genome)
Step 1: Dimethylallyl diphosphate + Isopentenyl diphosphate => Geranyl diphosphate. Dimethylallyl diphosphate + Isopentenyl diphosphate <=> Diphosphate + Geranyl diphosphate (R01658, EC 2.5.1.1). Catalysed by farnesyl diphosphate synthase: UMNK88_471.
Step 2: Geranyl diphosphate + Isopentenyl diphosphate => trans,trans-Farnesyl diphosphate. Geranyl diphosphate + Isopentenyl diphosphate <=> Diphosphate + trans,trans-Farnesyl diphosphate (R02003, EC 2.5.1.10). Catalysed by farnesyl diphosphate synthase: UMNK88_471.
Step 3: trans,trans-Farnesyl diphosphate + Isopentenyl diphosphate => Geranylgeranyl diphosphate. Reaction R02061. No gene is listed for this step.

## Further reactions
Acetyl-CoA <=> Acetoacetyl-CoA. 2 Acetyl-CoA <=> CoA + Acetoacetyl-CoA (R00238, EC 2.3.1.9). Catalysed by acetyl-CoA C-acetyltransferase: UMNK88_3529, UMNK88_2773.
trans-Anhydromevalonate 5-phosphate => Isopentenyl phosphate. trans-Anhydromevalonate 5-phosphate <=> Isopentenyl phosphate + CO2 (R12895, EC 4.1.1.126). Catalysed by flavin prenyltransferase: UMNK88_2862.
1-Hydroxy-2-methyl-2-butenyl 4-diphosphate => Dimethylallyl diphosphate. Dimethylallyl diphosphate + 2 Oxidized ferredoxin + H2O <=> 1-Hydroxy-2-methyl-2-butenyl 4-diphosphate + 2 Reduced ferredoxin + 2 H+ (R08210, EC 1.17.7.4). Catalysed by 4-hydroxy-3-methylbut-2-en-1-yl diphosphate reductase: ispH.
trans,trans-Farnesyl diphosphate => di-trans,poly-cis-Undecaprenyl diphosphate. trans,trans-Farnesyl diphosphate + 8 Isopentenyl diphosphate <=> di-trans,poly-cis-Undecaprenyl diphosphate + 8 Diphosphate (R06447, EC 2.5.1.31). Catalysed by undecaprenyl diphosphate synthase: yaeS (UMNK88_178).
trans,trans-Farnesyl diphosphate => all-trans-Octaprenyl diphosphate. trans,trans-Farnesyl diphosphate + 5 Isopentenyl diphosphate <=> all-trans-Octaprenyl diphosphate + 5 Diphosphate (R09248, EC 2.5.1.90). Catalysed by octaprenyl-diphosphate synthase: UMNK88_3949.

## Modules complete in this genome
C10-C20 isoprenoid biosynthesis, bacteria (M00364)
C5 isoprenoid biosynthesis, non-mevalonate pathway (M00096)
